One subsystem of Path2Models BMID000000140523, a genome-scale metabolic model of Corynebacterium diphtheriae (strain ATCC 27012 / C7 (beta)): 2 reactions and 4 genes.
The model assigns no subsystems; reactions are grouped by the KEGG pathway of their KEGG reaction, so a group may be only a fragment of its pathway. Arrows are two-way because the pipeline did not curate directions.

1. D-alanine:D-alanine ligase (ADP-forming), EC 6.3.2.4
   H(+) + D-alanyl-D-alanine + ADP + phosphate <-> 2 D-alanine zwitterion + ATP  (intracellular)
   Genes: CDC7B_1053 or MetaCyc_GHGE_1081_MONOMER

2. alanine racemase, EC 5.1.1.1
   D-alanine zwitterion <-> L-alanine zwitterion  (intracellular)
   Genes: CDC7B_0523 or MetaCyc_GHGE_541_MONOMER

Genes: CDC7B_1053, MetaCyc_GHGE_1081_MONOMER, CDC7B_0523, MetaCyc_GHGE_541_MONOMER

Subsystem: D-Alanine metabolism